AGORA2 Enterococcus faecalis B1933: Lysine metabolism
Organism: Enterococcus faecalis B1933
7 reactions and 6 genes.

1. 4-hydroxy-tetrahydrodipicolinate synthase
   L-Aspartate 4-semialdehyde + Pyruvate <-> 4-hydroxy-tetrahydrodipicolinate + Water + proton  (cytosol)
   Genes: 1157383.3.1150.peg

2. 4-hydroxy-tetrahydrodipicolinate reductase
   4-hydroxy-tetrahydrodipicolinate + proton + Nicotinamide adenine dinucleotide - reduced <-> Water + Nicotinamide adenine dinucleotide + 2,3,4,5-Tetrahydrodipicolinate  (cytosol)
   Genes: 1157383.3.1507.peg

3. L,L-diaminopimelate aminotransferase (irreversible)
   L-glutamate + Water + proton + 2,3,4,5-Tetrahydrodipicolinate -> LL-2,6-Diaminoheptanedioate + 2-Oxoglutarate  (cytosol)
   Genes: 1157383.3.1102.peg

4. diaminopimelate epimerase, EC 5.1.1.7
   LL-2,6-Diaminoheptanedioate <-> meso-2,6-Diaminoheptanedioate  (cytosol)
   Genes: SO9_RS06715

5. Acetyl-L,L-diaminopimelate aminotransferase, EC 2.6.1.-
   2-Oxoglutarate + N6-Acetyl-LL-2,6-diaminoheptanedioate <-> N Acetyl L 2 amino 6 oxopimelate + L-glutamate  (cytosol)
   Genes: 1157383.3.1103.peg

6. N-acetyl-L,L-diaminopimelate deacetylase irreversible
   Water + N6-Acetyl-LL-2,6-diaminoheptanedioate -> LL-2,6-Diaminoheptanedioate + Acetate  (cytosol)
   Genes: 1157383.3.446_17.peg

7. lysine decarboxylase, EC 4.1.1.18
   proton + L-lysine -> 1,5-Diaminopentane + Carbon dioxide  (cytosol)